One subsystem of SRR9206081.asm1 (Gibbons-Lab/2021_microbiome_course_data), a genome-scale metabolic model of an organism or community that the file does not name: 34 reactions and 17 genes.
The model file names no subsystems; reactions are grouped by the subsystem or pathway that their identifiers have in BiGG, VMH, KEGG or MetaCyc, so a group may be only a fragment of its pathway.

1. D-alanine-D-alanine dipeptidase, EC 3.4.13.22
   D-Alanyl-D-alanine + H2O → 2 D-Alanine  (cytosol)
   Genes: k141_120_39

2. L-alanyl-gamma-glutamate epimerase, EC 5.1.1.20
   L-alanine-D-glutamate ⇌ L-alanine-L-glutamate  (cytosol)

3. L-alanyl-gamma-L-glutamate peptidase, EC 3.4.13.18
   L-alanine-L-glutamate + H2O → L-Alanine + L-Glutamate  (cytosol)
   Genes: k141_112_44 or k141_21_41

4. Murein D,D-endopeptidase (murein5px4p) (periplasm)
   H2O + Two disacharide linked murein units, pentapeptide crosslinked tetrapeptide (A2pm->D-ala) (middle of chain) → Two linked disacharide pentapeptide and tetrapeptide murein units (uncrosslinked, middle of chain)  (periplasm)
   Genes: k141_109_43 or k141_112_24 or k141_127_21

5. Murein D,D-endopeptidase (murein4px4px4p) (periplasm)
   H2O + Three disacharide linked murein units (tetrapeptide crosslinked tetrapeptide (A2pm->D-ala) & tetrapeptide corsslinked tetrapeptide (A2pm->D-ala)) (middle of chain) → Three disacharide linked murein units (tetrapeptide crosslinked tetrapeptide (A2pm->D-ala), one uncrosslinked tetrapaptide) (middle of chain)  (periplasm)
   Genes: k141_109_43 or k141_112_24 or k141_127_21

6. Murein lytic transglycosylase (murein4px4p4p) (periplasm)
   Three disacharide linked murein units (tetrapeptide crosslinked tetrapeptide (A2pm->D-ala), one uncrosslinked tetrapaptide) (middle of chain) → N-Acetyl-D-glucosamine(anhydrous)N-Acetylmuramyl-tetrapeptide + Two disacharide linked murein units, tetrapeptide corsslinked tetrapeptide (A2pm->D-ala) (middle of chain)  (periplasm)
   Genes: k141_112_27 or k141_87_89 or k141_97_23

7. N-Acetyl-D-glucosamine(anhydrous)N-Acetylmuramyl-tetrapeptide amidase (periplasm)
   N-Acetyl-D-glucosamine(anhydrous)N-Acetylmuramyl-tetrapeptide + H2O → L-alanine-D-glutamate-meso-2,6-diaminoheptanedioate-D-alanine + N-Acetyl-D-glucosamine(anhydrous)N-Acetylmuramic acid  (periplasm)
   Genes: k141_33_4

8. Tetrapeptide L,D-carboxypeptidase (periplasm)
   L-alanine-D-glutamate-meso-2,6-diaminoheptanedioate-D-alanine + H2O → L-alanine-D-glutamate-meso-2,6-diaminoheptanedioate + D-Alanine  (periplasm)
   Genes: k141_109_43

9. GlcNAc-anhMurNAc transport in via proton symport (periplasm)
   N-Acetyl-D-glucosamine(anhydrous)N-Acetylmuramic acid [periplasm] + H+ [periplasm] → N-Acetyl-D-glucosamine(anhydrous)N-Acetylmuramic acid [cytosol] + H+ [cytosol]
   Genes: k141_99_119

10. N-Acetyl-D-glucosamine(anhydrous)N-Acetylmuramyl beta -1,4-N-acetylglucosaminidase
   N-Acetyl-D-glucosamine(anhydrous)N-Acetylmuramic acid + H2O → N-Acetyl-D-glucosamine + 1,6-anhydrous-N-Acetylmuramate  (cytosol)
   Genes: k141_142_161 or k141_53_18

11. N-acetylglucosamine kinase, EC 2.7.1.59
   N-Acetyl-D-glucosamine + ATP → N-Acetyl-D-glucosamine 6-phosphate + ADP + H+  (cytosol)

12. 1,6-anhydrous-N-Acetylmuramate kinase
   1,6-anhydrous-N-Acetylmuramate + ATP + H2O → N-acetylmuramate 6-phosphate + ADP + H+  (cytosol)

13. N-Acetyl-D-glucosamine(anhydrous)N-Acetylmuramyl-tetrapeptide L,D-carboxypeptidase (periplasmic)
   N-Acetyl-D-glucosamine(anhydrous)N-Acetylmuramyl-tetrapeptide + H2O → D-Alanine + N-Acetyl-D-glucosamine(anhydrous)N-Acetylmuramyl-tripeptide  (periplasm)
   Genes: k141_109_43

14. N-Acetyl-D-glucosamine(anhydrous)N-Acetylmuramyl-tripeptide amidase (periplasm)
   N-Acetyl-D-glucosamine(anhydrous)N-Acetylmuramyl-tripeptide + H2O → L-alanine-D-glutamate-meso-2,6-diaminoheptanedioate + N-Acetyl-D-glucosamine(anhydrous)N-Acetylmuramic acid  (periplasm)
   Genes: k141_33_4

15. GlcNAc-anhMurNAc tripeptide transport in via proton symport (periplasm)
   N-Acetyl-D-glucosamine(anhydrous)N-Acetylmuramyl-tripeptide [periplasm] + H+ [periplasm] → N-Acetyl-D-glucosamine(anhydrous)N-Acetylmuramyl-tripeptide [cytosol] + H+ [cytosol]
   Genes: k141_99_119

16. N-Acetyl-D-glucosamine(anhydrous)N-Acetylmuramyl-tripeptide amidase
   N-Acetyl-D-glucosamine(anhydrous)N-Acetylmuramyl-tripeptide + H2O → L-alanine-D-glutamate-meso-2,6-diaminoheptanedioate + N-Acetyl-D-glucosamine(anhydrous)N-Acetylmuramic acid  (cytosol)
   Genes: k141_33_4

17. UDP-N-acetylmuramate:L-alanyl-gamma-D-glutamyl-meso-diaminopimelate ligase
   L-alanine-D-glutamate-meso-2,6-diaminoheptanedioate + ATP + UDP-N-acetylmuramate → ADP + H+ + Phosphate + UDP-N-acetylmuramoyl-L-alanyl-D-gamma-glutamyl-meso-2,6-diaminopimelate  (cytosol)
   Genes: k141_7_8

18. N-Acetyl-D-glucosamine(anhydrous)N-Acetylmuramyl-tripeptide beta -1,4-N-acetylglucosaminidase
   N-Acetyl-D-glucosamine(anhydrous)N-Acetylmuramyl-tripeptide + H2O → N-Acetyl-D-glucosamine + 1,6-anhydrous-N-Acetylmuramyl-tripeptide  (cytosol)
   Genes: k141_142_161 or k141_53_18

19. Anhydrous-N-Acetylmuramyl-tripeptide amidase
   1,6-anhydrous-N-Acetylmuramyl-tripeptide + H2O → L-alanine-D-glutamate-meso-2,6-diaminoheptanedioate + 1,6-anhydrous-N-Acetylmuramate  (cytosol)
   Genes: k141_33_4

20. GlcNAc-anhMurNAc tetrapeptide transport in via proton symport (periplasm)
   N-Acetyl-D-glucosamine(anhydrous)N-Acetylmuramyl-tetrapeptide [periplasm] + H+ [periplasm] → N-Acetyl-D-glucosamine(anhydrous)N-Acetylmuramyl-tetrapeptide [cytosol] + H+ [cytosol]
   Genes: k141_99_119

21. N-Acetyl-D-glucosamine(anhydrous)N-Acetylmuramyl-tetrapeptide amidase
   N-Acetyl-D-glucosamine(anhydrous)N-Acetylmuramyl-tetrapeptide + H2O → L-alanine-D-glutamate-meso-2,6-diaminoheptanedioate-D-alanine + N-Acetyl-D-glucosamine(anhydrous)N-Acetylmuramic acid  (cytosol)
   Genes: k141_33_4

22. Tetrapeptide L,D-carboxypeptidase
   L-alanine-D-glutamate-meso-2,6-diaminoheptanedioate-D-alanine + H2O → L-alanine-D-glutamate-meso-2,6-diaminoheptanedioate + D-Alanine  (cytosol)
   Genes: k141_23_36

23. UDP-N-acetylmuramate:L-alanyl-gamma-D-glutamyl-meso-diaminopimelate-D-alanine ligase
   L-alanine-D-glutamate-meso-2,6-diaminoheptanedioate-D-alanine + ATP + UDP-N-acetylmuramate → ADP + H+ + Phosphate + UDP-N-acetylmuramoyl-L-alanyl-D-gamma-glutamyl-meso-2,6-diaminopimelate-D-alanine  (cytosol)
   Genes: k141_7_8

24. UDP-N-acetylmuramoyl-L-alanyl-D-gamma-glutamyl-meso-2,6-diaminopimelate-D-alanine L,D-carboxypeptidase
   H2O + UDP-N-acetylmuramoyl-L-alanyl-D-gamma-glutamyl-meso-2,6-diaminopimelate-D-alanine → D-Alanine + UDP-N-acetylmuramoyl-L-alanyl-D-gamma-glutamyl-meso-2,6-diaminopimelate  (cytosol)
   Genes: k141_23_36

25. N-Acetyl-D-glucosamine(anhydrous)N-Acetylmuramyl-tetrapeptide L,D-carboxypeptidase
   N-Acetyl-D-glucosamine(anhydrous)N-Acetylmuramyl-tetrapeptide + H2O → D-Alanine + N-Acetyl-D-glucosamine(anhydrous)N-Acetylmuramyl-tripeptide  (cytosol)
   Genes: k141_23_36

26. N-Acetyl-D-glucosamine(anhydrous)N-Acetylmuramyl-tetrapeptide beta -1,4-N-acetylglucosaminidase
   N-Acetyl-D-glucosamine(anhydrous)N-Acetylmuramyl-tetrapeptide + H2O → N-Acetyl-D-glucosamine + 1,6-anhydrous-N-Acetylmuramyl-tetrapeptide  (cytosol)
   Genes: k141_142_161 or k141_53_18

27. Anhydrous-N-Acetylmuramyl-tetrapeptide amidase
   1,6-anhydrous-N-Acetylmuramyl-tetrapeptide + H2O → L-alanine-D-glutamate-meso-2,6-diaminoheptanedioate-D-alanine + 1,6-anhydrous-N-Acetylmuramate  (cytosol)
   Genes: k141_33_4

28. Anhydrous-N-Acetylmuramyl-tetrapeptide L,D-carboxypeptidase
   1,6-anhydrous-N-Acetylmuramyl-tetrapeptide + H2O → D-Alanine + 1,6-anhydrous-N-Acetylmuramyl-tripeptide  (cytosol)
   Genes: k141_23_36

29. Murein D,D-endopeptidase (murein4px4p) (periplasm)
   H2O + Two disacharide linked murein units, tetrapeptide corsslinked tetrapeptide (A2pm->D-ala) (middle of chain) → Two linked disacharide tetrapeptide murein units (uncrosslinked, middle of chain)  (periplasm)
   Genes: k141_109_43 or k141_112_24 or k141_127_21

30. Murein lytic transglycosylase (murein4p4p) (periplasm)
   Two linked disacharide tetrapeptide murein units (uncrosslinked, middle of chain) → 2 N-Acetyl-D-glucosamine(anhydrous)N-Acetylmuramyl-tetrapeptide  (periplasm)
   Genes: k141_112_27 or k141_87_89 or k141_97_23

31. Murein L,D-endopeptidase (murein3px3p) (periplasm)
   H2O + Two disacharide linked murein units, tripeptide crosslinked tripeptide (A2pm->A2pm) (middle of chain) → Two linked disacharide tripeptide murein units (uncrosslinked, middle of chain)  (periplasm)
   Genes: k141_112_24 or k141_86_12 or k141_99_51

32. Murein lytic transglycosylase (murein3p3p) (periplasm)
   Two linked disacharide tripeptide murein units (uncrosslinked, middle of chain) → 2 N-Acetyl-D-glucosamine(anhydrous)N-Acetylmuramyl-tripeptide  (periplasm)
   Genes: k141_112_27 or k141_87_89 or k141_97_23

33. Murein L,D-endopeptidase (murein5px3p) (periplasm)
   H2O + Two disacharide linked murein units, pentapeptide corsslinked tripeptide (A2pm->A2pm) (middle of chain) → Two linked disacharide pentapeptide and tripeptide murein units (uncrosslinked, middle of chain)  (periplasm)
   Genes: k141_112_24 or k141_86_12 or k141_99_51

34. Murein lytic transglycosylase (murein4p3p) (periplasm)
   Two linked disacharide tetrapeptide and tripeptide murein units (uncrosslinked, middle of chain) → N-Acetyl-D-glucosamine(anhydrous)N-Acetylmuramyl-tripeptide + N-Acetyl-D-glucosamine(anhydrous)N-Acetylmuramyl-tetrapeptide  (periplasm)
   Genes: k141_112_27 or k141_87_89 or k141_97_23

Subsystem: Murein Recycling